889201.20 (emmamglass/ProbioticsAndWomensHealth): Thiamine metabolism
Organism: Streptococcus cristatus ATCC 51100
3 reactions and 4 genes.
The model file names no subsystems; reactions are grouped by the subsystem or pathway that their identifiers have in BiGG, VMH, KEGG or MetaCyc, so a group may be only a fragment of its pathway.
Identifiers like soi:I872_09205 are KEGG genes, often of other species, which seem to stand in for this genome's matching genes.

reaction | equation | compartment | EC | gene rule | PMID
Rxnqt-4191.D | Thiamine phosphate + H2O → Phosphate + Thiamin + H+ | cytosol | 3.1.3.-, 3.1.3.100, 3.1.3.2 | soi:I872_09205 or psuu:Psuf_007680 or apn:Asphe3_00630 | -
Thiamine Pyrophosphokinase | ATP + Thiamin ⇌ AMP + TPP + H+ | cytosol | 2.7.6.2 | soi:I872_09195 | -
Thiamin Diphosphate Phosphohydrolase | TPP + H2O ⇌ Phosphate + H+ + Thiamine phosphate | cytosol | 3.6.1.15 | soi:I872_09205 or psuu:Psuf_007680 or apn:Asphe3_00630 | -